AGORA2 Escherichia coli P0298942 14: Fatty acid oxidation
Organism: Escherichia coli P0298942 14
10 reactions and 8 genes.

- Acetyl-CoA + Butanoyl-CoA ⇌ 3-Oxohexanoyl-CoA + CoA in the cytosol. acetyl-CoA C-acyltransferase (butanoyl-CoA) (r) (EC 2.3.1.16), encoded by (ECP029894214_RS10970 or ECP029894214_RS02960 or ECP029894214_RS10400) or (ECP029894214_RS10970 or ECP029894214_RS02960 or ECP029894214_RS10400 or ECP029894214_RS08110). MetaNetX MNXR343.
- Acetyl-CoA + Hexanoyl-CoA (n-C6:0CoA) ⇌ 3-Oxooctanoyl-CoA + CoA in the cytosol. acetyl-CoA C-acyltransferase (hexanoyl-CoA) (r) (EC 2.3.1.16), encoded by ECP029894214_RS10970 or ECP029894214_RS10400 or ECP029894214_RS02960. MetaNetX MNXR344.
- Acetyl-CoA + Octanoyl-CoA (n-C8:0CoA) ⇌ 3-Oxodecanoyl-CoA + CoA in the cytosol. acetyl-CoA C-acyltransferase (octanoyl-CoA) (r) (EC 2.3.1.16), encoded by ECP029894214_RS10970 or ECP029894214_RS10400 or ECP029894214_RS02960. MetaNetX MNXR345.
- Acetyl-CoA + Decanoyl-CoA (n-C10:0CoA) ⇌ 3-Oxododecanoyl-CoA + CoA in the cytosol. acetyl-CoA C-acyltransferase (decanoyl-CoA) (r) (EC 2.3.1.16), encoded by ECP029894214_RS02960 or ECP029894214_RS10400 or ECP029894214_RS10970. MetaNetX MNXR346.
- Acetyl-CoA + Dodecanoyl-CoA (n-C12:0CoA) ⇌ 3-Oxotetradecanoyl-CoA + CoA in the cytosol. acetyl-CoA C-acyltransferase (dodecanoyl-CoA) (r) (EC 2.3.1.16), encoded by ECP029894214_RS10970 or ECP029894214_RS10400 or ECP029894214_RS02960. MetaNetX MNXR347.
- Acetyl-CoA + Tetradecanoyl-CoA (n-C14:0CoA) ⇌ 3-oxopalmitoyl-CoA(4-) + CoA in the cytosol. acetyl-CoA C-acyltransferase (tetradecanoyl-CoA) (r) (EC 2.3.1.16), encoded by ECP029894214_RS10400 or ECP029894214_RS02960 or ECP029894214_RS10970. MetaNetX MNXR348.
- acyl carrier protein + Acetyl-CoA ⇌ Acetyl-ACP + CoA in the cytosol. Acetyl Coenzyme A Acp Transacylase (EC 2.3.1.38), encoded by ECP029894214_RS16505 and ECP029894214_RS16525. MetaNetX MNXR35617.
- gamma-butyrobetainyl-CoA + NAD+ ⇌ crotonobetainyl-CoA + H+ + NADH in the cytosol. Butyrobetainyl-CoA conversion to crotonobetainyl-CoA, no gene assigned.
- L-Carnitine + crotonobetainyl-CoA ⇌ L-Carnitinyl-CoA + crotonobetaine in the cytosol. crotonobetainyl-CoA: carnitine CoA transferase (EC 2.8.3.21), encoded by ECP029894214_RS21935. MetaNetX MNXR94174.
- acyl carrier protein + Malonyl-CoA ⇌ CoA + Malonyl-[acyl-carrier protein] in the cytosol. Malonyl Coenzyme A-Acp Transacylase (EC 2.3.1.85), encoded by ECP029894214_RS16520. MetaNetX MNXR35619.